KEGGMatrix (TheMEMOLab/SalmonMicrobialGenomeAtlas_SMGA): Acridone alkaloid biosynthesis
Organism: an organism or community that the file does not name
3 reactions.
The model file names no subsystems; reactions are grouped by the subsystem or pathway that their identifiers have in BiGG, VMH, KEGG or MetaCyc, so a group may be only a fragment of its pathway.

- amet + anth <-> S-Adenosyl-L-homocysteine + N-Methylanthranilate in the cytosol. S-Adenosyl-L-methionine:anthranilate N-methyltransferase, no gene assigned.
- ATP C10H12N5O13P3 + Coenzyme A + N-Methylanthranilate <-> Diphosphate + AMP C10H12N5O7P + N-Methylanthraniloyl-CoA in the cytosol. N-Methylanthranilate:CoA ligase (AMP-forming), no gene assigned.
- 3 Malonyl CoA C24H33N7O19P3S + N-Methylanthraniloyl-CoA <-> H2O + 3 CO2 + 4 Coenzyme A + 1,3-Dihydroxy-N-methylacridone in the cytosol. malonyl-CoA:N-methylanthraniloyl-CoA malonyltransferase (cyclizing), no gene assigned.